Carbon metabolism - Francisella tularensis subsp. tularensis SCHU S4 NR-28534
KEGG pathway ftq01200
Organism: Francisella tularensis subsp. tularensis SCHU S4 NR-28534 (Prokaryotes > Bacteria > other Gammaproteobacteria > Francisella)
Genes are placed on KEGG's reference pathway by orthology. The organism may not use every step.
Class: Pathway map

Citrate cycle (TCA cycle, Krebs cycle) (module M00009, complete in this genome):
Step 1: Acetyl-CoA + Oxaloacetate <=> Citrate. Citrate + CoA <=> Acetyl-CoA + H2O + Oxaloacetate (R00351, EC 2.3.3.1). Catalysed by citrate synthase: gltA (RO31_0076).
Step 2: Citrate => Isocitrate. Citrate <=> cis-Aconitate + H2O (R01325, EC 4.2.1.3). Catalysed by aconitate hydratase A / 2-methylisocitrate dehydratase: acnA (RO31_0094). Then: Isocitrate <=> cis-Aconitate + H2O (R01900, EC 4.2.1.3). Catalysed by aconitate hydratase A / 2-methylisocitrate dehydratase: acnA. Alternatively: Citrate <=> Isocitrate (R01324, EC 4.2.1.3). Catalysed by aconitate hydratase A / 2-methylisocitrate dehydratase: acnA.
Step 3: Isocitrate => 2-Oxoglutarate. Isocitrate + NADP+ <=> Oxalosuccinate + NADPH + H+ (R01899, EC 1.1.1.42). Catalysed by isocitrate dehydrogenase: RO31_1790. Then: Oxalosuccinate <=> 2-Oxoglutarate + CO2 (R00268, EC 1.1.1.42). Catalysed by isocitrate dehydrogenase: RO31_1790. Alternatively: Isocitrate + NADP+ <=> 2-Oxoglutarate + CO2 + NADPH + H+ (R00267, EC 1.1.1.42). Catalysed by isocitrate dehydrogenase: RO31_1790.
Step 4: 2-Oxoglutarate + Enzyme N6-(lipoyl)lysine => [Dihydrolipoyllysine-residue succinyltransferase] S-succinyldihydrolipoyllysine. 2-Oxoglutarate + Thiamin diphosphate <=> 3-Carboxy-1-hydroxypropyl-ThPP + CO2 (R00621, EC 1.2.4.2). Catalysed by 2-oxoglutarate dehydrogenase E1 component: sucA (RO31_0081). Then: 3-Carboxy-1-hydroxypropyl-ThPP + Enzyme N6-(lipoyl)lysine <=> [Dihydrolipoyllysine-residue succinyltransferase] S-succinyldihydrolipoyllysine + Thiamin diphosphate (R03316, EC 1.2.4.2). Catalysed by 2-oxoglutarate dehydrogenase E1 component: sucA. Alternatively: 2-Oxoglutarate + Enzyme N6-(lipoyl)lysine <=> [Dihydrolipoyllysine-residue succinyltransferase] S-succinyldihydrolipoyllysine + CO2 (R01700, EC 1.2.4.2). Catalysed by 2-oxoglutarate dehydrogenase E1 component: sucA.
Step 5: [Dihydrolipoyllysine-residue succinyltransferase] S-succinyldihydrolipoyllysine => Succinyl-CoA + Enzyme N6-(dihydrolipoyl)lysine. Succinyl-CoA + Enzyme N6-(dihydrolipoyl)lysine <=> CoA + [Dihydrolipoyllysine-residue succinyltransferase] S-succinyldihydrolipoyllysine (R02570, EC 2.3.1.61). Catalysed by 2-oxoglutarate dehydrogenase E2 component (dihydrolipoamide succinyltransferase): sucB (RO31_0082).
Step 6: Enzyme N6-(dihydrolipoyl)lysine => Enzyme N6-(lipoyl)lysine. Enzyme N6-(dihydrolipoyl)lysine + NAD+ <=> Enzyme N6-(lipoyl)lysine + NADH + H+ (R07618, EC 1.8.1.4). Catalysed by dihydrolipoyl dehydrogenase: lpdA (RO31_1741).
Step 7: Succinyl-CoA <=> Succinate. ATP + Succinate + CoA <=> ADP + Orthophosphate + Succinyl-CoA (R00405, EC 6.2.1.5). Catalysed by succinyl-CoA synthetase alpha subunit: sucD (RO31_0571); succinyl-CoA synthetase beta subunit: sucC (RO31_0572).
Step 8: Succinate <=> Fumarate. Quinone + Succinate <=> Hydroquinone + Fumarate (R02164, EC 1.3.5.1). Catalysed by succinate dehydrogenase flavoprotein subunit: sdhA (RO31_0079); succinate dehydrogenase iron-sulfur subunit: RO31_0080; succinate dehydrogenase cytochrome b subunit: sdhC (RO31_0077); succinate dehydrogenase membrane anchor subunit: sdhD (RO31_0078).
Step 9: Fumarate <=> (S)-Malate. (S)-Malate <=> Fumarate + H2O (R01082, EC 4.2.1.2). Catalysed by fumarate hydratase, class I: RO31_1880; fumarate hydratase, class II: fumC (RO31_0345).
Step 10: (S)-Malate <=> Oxaloacetate. (S)-Malate + NAD+ <=> Oxaloacetate + NADH + H+ (R00342, EC 1.1.1.37). Catalysed by malate dehydrogenase: mdh (RO31_0610).

Glycolysis, core module involving three-carbon compounds (module M00002, complete in this genome):
Step 1: Glycerone phosphate <=> D-Glyceraldehyde 3-phosphate. D-Glyceraldehyde 3-phosphate <=> Glycerone phosphate (R01015, EC 5.3.1.1). Catalysed by triosephosphate isomerase (TIM): tpiA (RO31_0085).
Step 2: D-Glyceraldehyde 3-phosphate <=> 3-Phospho-D-glyceroyl phosphate. D-Glyceraldehyde 3-phosphate + Orthophosphate + NAD+ <=> 3-Phospho-D-glyceroyl phosphate + NADH + H+ (R01061, EC 1.2.1.12). Catalysed by glyceraldehyde 3-phosphate dehydrogenase (phosphorylating): gap (RO31_1601).
Step 3: 3-Phospho-D-glyceroyl phosphate <=> 3-Phospho-D-glycerate. ATP + 3-Phospho-D-glycerate <=> ADP + 3-Phospho-D-glyceroyl phosphate (R01512, EC 2.7.2.3). Catalysed by phosphoglycerate kinase: pgk (RO31_1600).
Step 4: 3-Phospho-D-glycerate <=> 2-Phospho-D-glycerate. 2-Phospho-D-glycerate <=> 3-Phospho-D-glycerate (R01518, EC 5.4.2.12). Catalysed by 2,3-bisphosphoglycerate-independent phosphoglycerate mutase: gpmI (RO31_1552).
Step 5: 2-Phospho-D-glycerate <=> Phosphoenolpyruvate. 2-Phospho-D-glycerate <=> Phosphoenolpyruvate + H2O (R00658, EC 4.2.1.11). Catalysed by enolase 1/2/3: eno (RO31_0808).
Step 6: Phosphoenolpyruvate => Pyruvate. ATP + Pyruvate <=> ADP + Phosphoenolpyruvate (R00200, EC 2.7.1.40). Catalysed by pyruvate kinase: pyk (RO31_1599).

Pentose phosphate pathway, non-oxidative phase, fructose-6P => ribose-5P (module M00007, complete in this genome):
Step 1: D-Fructose 6-phosphate + D-Glyceraldehyde 3-phosphate <=> D-Erythrose 4-phosphate + D-Xylulose 5-phosphate (R01067, EC 2.2.1.1). Catalysed by transketolase: tkt (RO31_1602).
Step 2: D-Erythrose 4-phosphate + D-Fructose 6-phosphate <=> Sedoheptulose 7-phosphate + D-Glyceraldehyde 3-phosphate. Sedoheptulose 7-phosphate + D-Glyceraldehyde 3-phosphate <=> D-Erythrose 4-phosphate + D-Fructose 6-phosphate (R08575, EC 2.2.1.2). Catalysed by transaldolase: tal (RO31_1267).
Step 3: Sedoheptulose 7-phosphate + D-Glyceraldehyde 3-phosphate <=> D-Ribose 5-phosphate + D-Xylulose 5-phosphate (R01641, EC 2.2.1.1). Catalysed by transketolase: tkt.
Step 4: D-Xylulose 5-phosphate <=> D-Ribulose 5-phosphate. D-Ribulose 5-phosphate <=> D-Xylulose 5-phosphate (R01529, EC 5.1.3.1). Catalysed by ribulose-phosphate 3-epimerase: rpe (RO31_0906).
Step 5: D-Ribulose 5-phosphate <=> D-Ribose 5-phosphate. D-Ribose 5-phosphate <=> D-Ribulose 5-phosphate (R01056, EC 5.3.1.6). Catalysed by ribose 5-phosphate isomerase A: rpiA (RO31_1410).

Glycine cleavage system (module M00621, complete in this genome):
Step 1: Glycine + Lipoylprotein <=> [Protein]-S8-aminomethyldihydrolipoyllysine + CO2 (R03425, EC 1.4.4.2). Catalysed by glycine cleavage system P protein (glycine dehydrogenase) subunit 1: RO31_0459; glycine cleavage system P protein (glycine dehydrogenase) subunit 2: RO31_0460.
Step 2: [Protein]-S8-aminomethyldihydrolipoyllysine + Tetrahydrofolate <=> Dihydrolipoylprotein + 5,10-Methylenetetrahydrofolate + Ammonia (R04125, EC 2.1.2.10). Catalysed by glycine cleavage system T protein (aminomethyltransferase): gcvT (RO31_0457).
Step 3: Dihydrolipoylprotein => Lipoylprotein. Dihydrolipoylprotein + NAD+ <=> Lipoylprotein + NADH + H+ (R03815, EC 1.8.1.4). Catalysed by dihydrolipoyl dehydrogenase: lpdA.
Step 4: From the substrate of step 2: Glycine + Tetrahydrofolate => Ammonia + 5,10-Methylenetetrahydrofolate. Glycine + Tetrahydrofolate + NAD+ <=> 5,10-Methylenetetrahydrofolate + Ammonia + CO2 + NADH + H+ (R01221, EC 1.4.1.27). Catalysed by glycine cleavage system P protein (glycine dehydrogenase) subunit 1: RO31_0459; glycine cleavage system P protein (glycine dehydrogenase) subunit 2: RO31_0460; dihydrolipoyl dehydrogenase: lpdA; glycine cleavage system T protein (aminomethyltransferase): gcvT; glycine cleavage system H protein: RO31_0458, RO31_0935.

Serine biosynthesis, glycerate-3P => serine (module M00020, complete in this genome):
Step 1: 3-Phospho-D-glycerate => 3-Phosphonooxypyruvate. 3-Phospho-D-glycerate + NAD+ <=> 3-Phosphonooxypyruvate + NADH + H+ (R01513, EC 1.1.1.95). Catalysed by D-3-phosphoglycerate dehydrogenase / 2-oxoglutarate reductase: RO31_1435.
Step 2: 3-Phosphonooxypyruvate => O-Phospho-L-serine. O-Phospho-L-serine + 2-Oxoglutarate <=> 3-Phosphonooxypyruvate + L-Glutamate (R04173, EC 2.6.1.52). Catalysed by phosphoserine aminotransferase: RO31_0637.
Step 3: O-Phospho-L-serine => L-Serine. O-Phospho-L-serine + H2O <=> L-Serine + Orthophosphate (R00582, EC 3.1.3.3). Catalysed by phosphoserine phosphatase: RO31_0650.

Phosphate acetyltransferase-acetate kinase pathway, acetyl-CoA => acetate (module M00579, complete in this genome):
Step 1: Acetyl-CoA <=> Acetyl phosphate. Acetyl-CoA + Orthophosphate <=> CoA + Acetyl phosphate (R00230, EC 2.3.1.8). Catalysed by phosphate acetyltransferase: pta (RO31_2085).
Step 2: Acetyl phosphate <=> Acetate. ATP + Acetate <=> ADP + Acetyl phosphate (R00315, EC 2.7.2.1). Catalysed by acetate kinase: ackA (RO31_2084).

Reductive pentose phosphate cycle (Calvin cycle) (module M00165, partly present):
Step 1: CO2 + D-Ribulose 1,5-bisphosphate => 3-Phospho-D-glycerate. Reaction R00024. No gene is listed for this step.
Step 2: 3-Phospho-D-glycerate <=> 3-Phospho-D-glyceroyl phosphate. Reaction R01512 (pgk), as in step 3 of module M00002.
Step 3: 3-Phospho-D-glyceroyl phosphate <=> D-Glyceraldehyde 3-phosphate. Reaction R01061 (gap), as in step 2 of module M00002.
Step 4: D-Glyceraldehyde 3-phosphate <=> Glycerone phosphate. Reaction R01015 (tpiA), as in step 1 of module M00002.
Step 5: D-Glyceraldehyde 3-phosphate + Glycerone phosphate <=> D-Fructose 1,6-bisphosphate. D-Fructose 1,6-bisphosphate <=> Glycerone phosphate + D-Glyceraldehyde 3-phosphate (R01068, EC 4.1.2.13). Catalysed by fructose-bisphosphate aldolase, class II: fba (RO31_1598).
Step 6: D-Fructose 1,6-bisphosphate => D-Fructose 6-phosphate. D-Fructose 1,6-bisphosphate + H2O <=> D-Fructose 6-phosphate + Orthophosphate (R00762, EC 3.1.3.11). Catalysed by fructose-1,6-bisphosphatase II: glpX (RO31_1918).
Step 7: D-Fructose 6-phosphate + D-Glyceraldehyde 3-phosphate <=> D-Erythrose 4-phosphate + D-Xylulose 5-phosphate. Reaction R01067 (tkt), as in step 1 of module M00007.
Step 8: D-Erythrose 4-phosphate + Glycerone phosphate => Sedoheptulose 1,7-bisphosphate. Sedoheptulose 1,7-bisphosphate <=> Glycerone phosphate + D-Erythrose 4-phosphate (R01829, EC 4.1.2.13). Catalysed by fructose-bisphosphate aldolase, class II: fba.
Step 9: From the product of step 7: D-Erythrose 4-phosphate + D-Fructose 6-phosphate <=> Sedoheptulose 7-phosphate + D-Glyceraldehyde 3-phosphate. Reaction R08575 (tal), as in step 2 of module M00007.
Step 10: From the product of step 8: Sedoheptulose 1,7-bisphosphate => Sedoheptulose 7-phosphate. Reaction R01845. No gene is listed for this step.
Step 11: Sedoheptulose 7-phosphate + D-Glyceraldehyde 3-phosphate <=> D-Ribose 5-phosphate + D-Xylulose 5-phosphate. Reaction R01641 (tkt), as in step 3 of module M00007.
Step 12: D-Ribose 5-phosphate <=> D-Ribulose 5-phosphate. Reaction R01056 (rpiA), as in step 5 of module M00007.
Step 13: From the product of step 11: D-Xylulose 5-phosphate <=> D-Ribulose 5-phosphate. Reaction R01529 (rpe), as in step 4 of module M00007.
Step 14: D-Ribulose 5-phosphate => D-Ribulose 1,5-bisphosphate. Reaction R01523. No gene is listed for this step.

Glycolysis (Embden-Meyerhof pathway), glucose => pyruvate (module M00001, partly present):
Step 1: alpha-D-Glucose => alpha-D-Glucose 6-phosphate. ATP + alpha-D-Glucose <=> ADP + alpha-D-Glucose 6-phosphate (R01786, EC 2.7.1.2). Catalysed by glucokinase: glk (RO31_1515); glucokinase: RO31_0804, RO31_1071.
Step 2: alpha-D-Glucose 6-phosphate <=> D-Fructose 6-phosphate (R13199, EC 5.3.1.9). Catalysed by glucose-6-phosphate isomerase: pgi (RO31_1537).
Step 3: D-Fructose 6-phosphate => D-Fructose 1,6-bisphosphate. Reaction R00756 or R05805. No gene is listed for this step.
Step 4: D-Fructose 1,6-bisphosphate <=> Glycerone phosphate + D-Glyceraldehyde 3-phosphate. Reaction R01068 (fba), as in step 5 of module M00165.
Step 5: Glycerone phosphate <=> D-Glyceraldehyde 3-phosphate. Reaction R01015 (tpiA), as in step 1 of module M00002.
Step 6: D-Glyceraldehyde 3-phosphate <=> 3-Phospho-D-glyceroyl phosphate. Reaction R01061 (gap), as in step 2 of module M00002.
Step 7: 3-Phospho-D-glyceroyl phosphate <=> 3-Phospho-D-glycerate. Reaction R01512 (pgk), as in step 3 of module M00002.
Step 8: 3-Phospho-D-glycerate <=> 2-Phospho-D-glycerate. Reaction R01518 (gpmI), as in step 4 of module M00002.
Step 9: 2-Phospho-D-glycerate <=> Phosphoenolpyruvate. Reaction R00658 (eno), as in step 5 of module M00002.
Step 10: Phosphoenolpyruvate => Pyruvate. Reaction R00200 (pyk), as in step 6 of module M00002.

Further reactions:
- Acetyl-CoA => Malonyl-CoA. ATP + Acetyl-CoA + HCO3- <=> ADP + Orthophosphate + Malonyl-CoA (R00742, EC 6.4.1.2). Catalysed by acetyl-CoA carboxylase, biotin carboxylase subunit: accC (RO31_0535); acetyl-CoA carboxylase carboxyl transferase subunit alpha: accA (RO31_1760); acetyl-CoA carboxylase carboxyl transferase subunit beta: accD (RO31_0402); acetyl-CoA carboxylase biotin carboxyl carrier protein: accB (RO31_0534).
- (S)-3-Hydroxybutanoyl-CoA <=> Acetoacetyl-CoA. (S)-3-Hydroxybutanoyl-CoA + NAD+ <=> Acetoacetyl-CoA + NADH + H+ (R01975, EC 1.1.1.35). Catalysed by 3-hydroxyacyl-CoA dehydrogenase: RO31_1794.
- Pyruvate => Phosphoenolpyruvate. ATP + Pyruvate + Orthophosphate <=> AMP + Phosphoenolpyruvate + Diphosphate (R00206, EC 2.7.9.1). Catalysed by pyruvate, orthophosphate dikinase: RO31_0285, RO31_0286.
- Glycine => L-Serine. 5,10-Methylenetetrahydrofolate + Glycine + H2O <=> Tetrahydrofolate + L-Serine (R00945, EC 2.1.2.1). Catalysed by glycine hydroxymethyltransferase: glyA (RO31_1447).
- (S)-Malate <=> Pyruvate. (S)-Malate + NAD+ <=> Pyruvate + CO2 + NADH + H+ (R00214, EC 1.1.1.38). Catalysed by malate dehydrogenase (oxaloacetate-decarboxylating): RO31_1053.
- Acetate => Acetyl-CoA. ATP + Acetate + CoA <=> AMP + Diphosphate + Acetyl-CoA (R00235, EC 6.2.1.1). Catalysed by acetyl-CoA synthetase: acs (RO31_0870).
- 10-Formyltetrahydrofolate => 5,10-Methenyltetrahydrofolate. 5,10-Methenyltetrahydrofolate + H2O <=> 10-Formyltetrahydrofolate + H+ (R01655, EC 3.5.4.9). Catalysed by methylenetetrahydrofolate dehydrogenase (NADP+) / methenyltetrahydrofolate cyclohydrolase: folD (RO31_1028).
- 5,10-Methenyltetrahydrofolate => 5,10-Methylenetetrahydrofolate. 5,10-Methylenetetrahydrofolate + NADP+ <=> 5,10-Methenyltetrahydrofolate + NADPH (R01220, EC 1.5.1.5). Catalysed by methylenetetrahydrofolate dehydrogenase (NADP+) / methenyltetrahydrofolate cyclohydrolase: folD.
- Oxaloacetate => Phosphoenolpyruvate. ATP + Oxaloacetate <=> ADP + Phosphoenolpyruvate + CO2 (R00341, EC 4.1.1.49). Catalysed by phosphoenolpyruvate carboxykinase (ATP): RO31_0509.
- D-Ribose 5-phosphate <=> 5-Phospho-alpha-D-ribose 1-diphosphate. ATP + D-Ribose 5-phosphate <=> AMP + 5-Phospho-alpha-D-ribose 1-diphosphate (R01049, EC 2.7.6.1). Catalysed by ribose-phosphate pyrophosphokinase: prs (RO31_0769).
- (Z)-But-2-ene-1,2,3-tricarboxylate <=> (2S,3R)-3-Hydroxybutane-1,2,3-tricarboxylate. (2S,3R)-3-Hydroxybutane-1,2,3-tricarboxylate <=> (Z)-But-2-ene-1,2,3-tricarboxylate + H2O (R04425, EC 4.2.1.99). Catalysed by aconitate hydratase A / 2-methylisocitrate dehydratase: acnA.
- Pyruvate => Acetyl-CoA. Pyruvate + CoA + NAD+ <=> Acetyl-CoA + CO2 + NADH + H+ (R00209, EC 1.2.1.104). Catalysed by pyruvate dehydrogenase E1 component: aceE (RO31_1743); dihydrolipoyl dehydrogenase: lpdA; pyruvate dehydrogenase E2 component (dihydrolipoyllysine-residue acetyltransferase): aceF (RO31_1742).
- 2-Oxoglutarate => Succinyl-CoA. 2-Oxoglutarate + CoA + NAD+ <=> Succinyl-CoA + CO2 + NADH + H+ (R08549, EC 1.2.1.105). Catalysed by 2-oxoglutarate dehydrogenase E1 component: sucA; dihydrolipoyl dehydrogenase: lpdA; 2-oxoglutarate dehydrogenase E2 component (dihydrolipoamide succinyltransferase): sucB.
- alpha-D-Glucose 6-phosphate <=> beta-D-Fructose 6-phosphate (R02740, EC 5.3.1.9). Catalysed by glucose-6-phosphate isomerase: pgi.
- L-Serine => Ammonia + Pyruvate. L-Serine <=> Pyruvate + Ammonia (R00220, EC 4.3.1.17). Catalysed by L-serine dehydratase: RO31_0661.
- Formate => CO2. Formate + NAD+ <=> H+ + CO2 + NADH (R00519, EC 1.17.1.9). Catalysed by formate dehydrogenase: RO31_2007.
- Formaldehyde => Formate. S-(Hydroxymethyl)glutathione + NAD+ <=> S-Formylglutathione + NADH + H+ (R06983, EC 1.1.1.284). Catalysed by S-(hydroxymethyl)glutathione dehydrogenase / alcohol dehydrogenase: RO31_1018.

Modules complete in this genome:
- Serine biosynthesis, glycerate-3P => serine (M00020)
- Citrate cycle, first carbon oxidation, oxaloacetate => 2-oxoglutarate (M00010)
- Citrate cycle, second carbon oxidation, 2-oxoglutarate => oxaloacetate (M00011)
- Glycolysis, core module involving three-carbon compounds (M00002)
- PRPP biosynthesis, ribose-5P => PRPP (M00005)
- Pentose phosphate pathway, non-oxidative phase, fructose-6P => ribose-5P (M00007)
- Citrate cycle (TCA cycle, Krebs cycle) (M00009)
- Glycine cleavage system (M00621)
- Phosphate acetyltransferase-acetate kinase pathway, acetyl-CoA => acetate (M00579)
- Pyruvate oxidation, pyruvate => acetyl-CoA (M00307)
